A KEGG organism pathway
Organism: Mannheimia granulomatis (Prokaryotes > Bacteria > other Gammaproteobacteria > Mannheimia)
The steps and any description are KEGG's general ones. This genome's genes are matched to them by orthology.
Only part of this genome's gene assignments is listed here.

[Reactions]
Nitrite => Ammonia. Ammonia + 2 H2O + 6 Ferricytochrome c <=> Nitrite + 6 Ferrocytochrome c + 6 H+ (R05712, EC 1.7.2.2). Catalysed by nitrite reductase (cytochrome c-552): A4G16_00230.

The pathway described above: Nitrogen cycle - Mannheimia granulomatis
KEGG pathway mgra01310
Class: Pathway map
